Kluyvera_ascorbata_ATCC_33433 (opencobra/cobratoolbox): Transport, extracellular (part 2 of 2)
Organism: Kluyvera ascorbata ATCC 33433
230 reactions and 279 genes.

107. glycine reversible transport via proton symport
   H+ [extracellular space] + Glycine [extracellular space] <=> H+ [cytosol] + Glycine [cytosol]
   Genes: g.241367.CDS.1805 or g.241367.CDS.3893

108. guanosine transport in via proton symport reversible
   H+ [extracellular space] + Guanosine [extracellular space] <=> H+ [cytosol] + Guanosine [cytosol]
   Genes: g.241367.CDS.695 or g.241367.CDS.346

109. glutathione transport
   Reduced glutathione [extracellular space] => Reduced glutathione [cytosol]

110. guanine transport in via proton symport
   H+ [extracellular space] + Guanine [extracellular space] => H+ [cytosol] + Guanine [cytosol]

111. H2O transport via diffusion
   H2O [extracellular space] <=> H2O [cytosol]
   Genes: unknown gene

112. h2s transport (diffusion)
   Hydrogen sulfide [extracellular space] <=> Hydrogen sulfide [cytosol]

113. Hexadecanoate transport via proton symport
   H+ [extracellular space] + Hexadecanoate (n-C16:0) [extracellular space] => H+ [cytosol] + Hexadecanoate (n-C16:0) [cytosol]
   Genes: g.241367.CDS.2634

114. Heme transport via ABC system, EC 3.6.3.41
   H2O [cytosol] + ATP [cytosol] + Protoheme [extracellular space] => H+ [cytosol] + phosphate [cytosol] + ADP [cytosol] + Protoheme [cytosol]

115. hexanesulfonate transport via ABC system
   H2O [cytosol] + ATP [cytosol] + hexanesulfonate [extracellular space] => H+ [cytosol] + phosphate [cytosol] + ADP [cytosol] + hexanesulfonate [cytosol]
   Genes: g.241367.CDS.3860 and g.241367.CDS.3404 and g.241367.CDS.2563

116. Mercury (Hg+2) ABC transporter
   H2O [cytosol] + ATP [cytosol] + Hg2+ [cytosol] => H+ [cytosol] + phosphate [cytosol] + ADP [cytosol] + Hg2+ [extracellular space]
   Genes: g.241367.CDS.2278 or g.241367.CDS.964 or g.241367.CDS.1358 or g.241367.CDS.3277 or g.241367.CDS.2048

117. Histamine transport out via proton symport
   H+ [cytosol] + histamium [cytosol] => H+ [extracellular space] + histamium [extracellular space]

118. L-histidine transport via ABC system, EC 3.6.3.21
   H2O [cytosol] + ATP [cytosol] + L-histidine [extracellular space] => H+ [cytosol] + phosphate [cytosol] + ADP [cytosol] + L-histidine [cytosol]
   Genes: g.241367.CDS.1922 or g.241367.CDS.1611 or g.241367.CDS.1231 or g.241367.CDS.1748

119. 3-(3-hydroxy-phenyl)propionate transport in via proton symport reversible
   H+ [extracellular space] + 3-(3-hydroxy-phenyl)propionate [extracellular space] <=> H+ [cytosol] + 3-(3-hydroxy-phenyl)propionate [cytosol]

120. Hypoxanthine transport irreversible
   Hypoxanthine [extracellular space] => Hypoxanthine [cytosol]
   Genes: g.241367.CDS.1896 or g.241367.CDS.2977

121. L-isoleucine transport via ABC system
   H2O [cytosol] + ATP [cytosol] + L-isoleucine [extracellular space] => H+ [cytosol] + phosphate [cytosol] + ADP [cytosol] + L-isoleucine [cytosol]
   Genes: (g.241367.CDS.2146 or g.241367.CDS.996) or (g.241367.CDS.2135 or g.241367.CDS.454) or (g.241367.CDS.254 or g.241367.CDS.2399) or (g.241367.CDS.97 or g.241367.CDS.2302) or (g.241367.CDS.2198 or g.241367.CDS.760)

122. L-isoleucine reversible transport via proton symport
   H+ [extracellular space] + L-isoleucine [extracellular space] <=> H+ [cytosol] + L-isoleucine [cytosol]
   Genes: g.241367.CDS.2658

123. Indole-3-acetate transport in via proton symport reversible
   H+ [extracellular space] + indole-3-acetate [extracellular space] <=> H+ [cytosol] + indole-3-acetate [cytosol]

124. Indole transport via proton symport, reversible
   H+ [extracellular space] + Indole [extracellular space] <=> H+ [cytosol] + Indole [cytosol]

125. inosine transport in via proton symport, reversible
   H+ [extracellular space] + Inosine [extracellular space] <=> H+ [cytosol] + Inosine [cytosol]
   Genes: (g.241367.CDS.2812 or g.241367.CDS.4466) or (g.241367.CDS.695 or g.241367.CDS.346)

126. isethionate transport via ABC system
   H2O [cytosol] + ATP [cytosol] + Isethionic acid [extracellular space] => H+ [cytosol] + phosphate [cytosol] + ADP [cytosol] + Isethionic acid [cytosol]
   Genes: g.241367.CDS.3404 and g.241367.CDS.3860 and g.241367.CDS.2563

127. Lactose transport via proton symport
   H+ [extracellular space] + Lactose [extracellular space] <=> H+ [cytosol] + Lactose [cytosol]
   Genes: g.241367.CDS.408 or g.241367.CDS.1499

128. L-cysteate transport via ABC system
   H2O [cytosol] + ATP [cytosol] + L-cysteate(1-) [extracellular space] => H+ [cytosol] + phosphate [cytosol] + ADP [cytosol] + L-cysteate(1-) [cytosol]
   Genes: g.241367.CDS.3860 and g.241367.CDS.3404 and g.241367.CDS.2563

129. L-leucine transport via ABC system
   H2O [cytosol] + ATP [cytosol] + L-leucine [extracellular space] => H+ [cytosol] + phosphate [cytosol] + ADP [cytosol] + L-leucine [cytosol]
   Genes: (g.241367.CDS.996 or g.241367.CDS.2146) or (g.241367.CDS.2135 or g.241367.CDS.454) or (g.241367.CDS.2399 or g.241367.CDS.254) or (g.241367.CDS.97 or g.241367.CDS.2302) or (g.241367.CDS.2198 or g.241367.CDS.760) or g.241367.CDS.846

130. L-leucine reversible transport via proton symport
   H+ [extracellular space] + L-leucine [extracellular space] <=> H+ [cytosol] + L-leucine [cytosol]
   Genes: g.241367.CDS.2658

131. maltohexaose transport via ABC system
   H2O [cytosol] + ATP [cytosol] + Maltohexaose [extracellular space] => H+ [cytosol] + phosphate [cytosol] + ADP [cytosol] + Maltohexaose [cytosol]
   Genes: (g.241367.CDS.154 or g.241367.CDS.3509 or g.241367.CDS.3908 or g.241367.CDS.2937 or g.241367.CDS.3567 or g.241367.CDS.4101) or (g.241367.CDS.3663 or g.241367.CDS.841) or (g.241367.CDS.3630 or g.241367.CDS.826) or (g.241367.CDS.21 or g.241367.CDS.3702 or g.241367.CDS.4141) or (g.241367.CDS.974 or g.241367.CDS.4288)

132. Maltotriose transport via ABC system, EC 3.6.3
   H2O [cytosol] + ATP [cytosol] + maltotriose [extracellular space] => H+ [cytosol] + phosphate [cytosol] + ADP [cytosol] + maltotriose [cytosol]
   Genes: (g.241367.CDS.2937 or g.241367.CDS.3567 or g.241367.CDS.4101 or g.241367.CDS.154 or g.241367.CDS.3509 or g.241367.CDS.3908) or ((g.241367.CDS.3630 or g.241367.CDS.826) and (g.241367.CDS.4288 or g.241367.CDS.974) and (g.241367.CDS.3663 or g.241367.CDS.841) and (g.241367.CDS.4141 or g.241367.CDS.21 or g.241367.CDS.3702))

133. maltose transport via ABC system, EC 3.6.3.19
   H2O [cytosol] + ATP [cytosol] + Maltose [extracellular space] => H+ [cytosol] + phosphate [cytosol] + ADP [cytosol] + Maltose [cytosol]
   Genes: (g.241367.CDS.2937 or g.241367.CDS.3567 or g.241367.CDS.4101 or g.241367.CDS.154 or g.241367.CDS.3509 or g.241367.CDS.3908) or (g.241367.CDS.4141 or g.241367.CDS.21 or g.241367.CDS.3702) or ((g.241367.CDS.3630 or g.241367.CDS.826) and (g.241367.CDS.974 or g.241367.CDS.4288) and (g.241367.CDS.841 or g.241367.CDS.3663))

134. maltose transport via PEP:Pyr PTS
   Phosphoenolpyruvate [cytosol] + Maltose [extracellular space] => pyruvate [cytosol] + Maltose 6-phosphate [cytosol]
   Genes: (g.241367.CDS.3509 or g.241367.CDS.3908 or g.241367.CDS.154 or g.241367.CDS.3567 or g.241367.CDS.4101 or g.241367.CDS.2937) or ((g.241367.CDS.3423 or g.241367.CDS.4408 or g.241367.CDS.4411) and (g.241367.CDS.4409 or g.241367.CDS.3756 or g.241367.CDS.272) and unknown gene and (g.241367.CDS.4409 or g.241367.CDS.3756 or g.241367.CDS.272))

135. Mannose-6-phosphate transport via phosphate antiport
   2 phosphate [cytosol] + D-Mannose 6-phosphate [extracellular space] => 2 phosphate [extracellular space] + D-Mannose 6-phosphate [cytosol]
   Genes: g.241367.CDS.2021

136. D-mannose transport via PEP:Pyr PTS
   Phosphoenolpyruvate [cytosol] + D-Mannose [extracellular space] => pyruvate [cytosol] + D-Mannose 6-phosphate [cytosol]
   Genes: g.241367.CDS.463 or (g.241367.CDS.13 and unknown gene and (g.241367.CDS.3423 or g.241367.CDS.4411 or g.241367.CDS.4408) and g.241367.CDS.409 and g.241367.CDS.13)

137. Melibiose transport in via symport, reversible
   H+ [extracellular space] + Melibiose [extracellular space] <=> H+ [cytosol] + Melibiose [cytosol]
   Genes: g.241367.CDS.4540

138. L-methionyl-L-alanine transport via ABC system
   H2O [cytosol] + ATP [cytosol] + L-methionyl-L-alanine [extracellular space] => H+ [cytosol] + phosphate [cytosol] + ADP [cytosol] + L-methionyl-L-alanine [cytosol]
   Genes: (g.241367.CDS.279 or g.241367.CDS.3581) or (g.241367.CDS.869 or g.241367.CDS.3025 or g.241367.CDS.1839) or g.241367.CDS.3926 or (g.241367.CDS.4501 or g.241367.CDS.1966 or g.241367.CDS.2438 or g.241367.CDS.2053 or g.241367.CDS.2310) or (g.241367.CDS.2825 or g.241367.CDS.4047 or g.241367.CDS.950 or g.241367.CDS.3715)

139. D-methionine transport via ABC system
   H2O [cytosol] + ATP [cytosol] + D-Methionine [extracellular space] => H+ [cytosol] + phosphate [cytosol] + ADP [cytosol] + D-Methionine [cytosol]
   Genes: unknown gene and (g.241367.CDS.963 or g.241367.CDS.811 or g.241367.CDS.3576) and (g.241367.CDS.3244 or g.241367.CDS.238 or g.241367.CDS.122)

140. L-methionine S-oxide transport via ABC system
   H2O [cytosol] + ATP [cytosol] + L-Methionine Sulfoxide [extracellular space] => H+ [cytosol] + phosphate [cytosol] + ADP [cytosol] + L-Methionine Sulfoxide [cytosol]
   Genes: unknown gene and (g.241367.CDS.238 or g.241367.CDS.122 or g.241367.CDS.3244) and (g.241367.CDS.811 or g.241367.CDS.963 or g.241367.CDS.3576)

141. L-methionine-S-oxide reductase, reversible
   Reduced thioredoxin + L-Methionine Sulfoxide <=> H2O + L-methionine + Oxidized thioredoxin  (cytosol)
   Genes: g.241367.CDS.3263

142. L-methionine R-oxide transport via ABC system
   H2O [cytosol] + ATP [cytosol] + L-methionine-R-sulfoxide [extracellular space] => H+ [cytosol] + phosphate [cytosol] + ADP [cytosol] + L-methionine-R-sulfoxide [cytosol]
   Genes: (g.241367.CDS.3244 or g.241367.CDS.238 or g.241367.CDS.122) and unknown gene and (g.241367.CDS.963 or g.241367.CDS.811 or g.241367.CDS.3576)

143. L-methionine transport via ABC system
   H2O [cytosol] + ATP [cytosol] + L-methionine [extracellular space] => H+ [cytosol] + phosphate [cytosol] + ADP [cytosol] + L-methionine [cytosol]
   Genes: unknown gene and (g.241367.CDS.811 or g.241367.CDS.963 or g.241367.CDS.3576) and (g.241367.CDS.122 or g.241367.CDS.238 or g.241367.CDS.3244)

144. mannitol transport via PEP:Pyr PTS
   Phosphoenolpyruvate [cytosol] + D-Mannitol [extracellular space] => pyruvate [cytosol] + D-Mannitol 1-phosphate [cytosol]
   Genes: g.241367.CDS.212 and g.241367.CDS.212 and g.241367.CDS.212 and (g.241367.CDS.3423 or g.241367.CDS.4408 or g.241367.CDS.4411) and unknown gene

145. manganese transport in via proton symport
   H+ [extracellular space] + Mn2+ [extracellular space] => H+ [cytosol] + Mn2+ [cytosol]
   Genes: g.241367.CDS.4536

146. MOPS transport via ABC system
   H2O [cytosol] + ATP [cytosol] + 3-(n-Morpholino)Propanesulfonic Acid [extracellular space] => H+ [cytosol] + phosphate [cytosol] + ADP [cytosol] + 3-(n-Morpholino)Propanesulfonic Acid [cytosol]
   Genes: g.241367.CDS.2563 and g.241367.CDS.3404 and g.241367.CDS.3860

147. methanesulfonate transport via ABC system (periplasm)
   H2O [cytosol] + ATP [cytosol] + methanesulfonate [extracellular space] => H+ [cytosol] + phosphate [cytosol] + ADP [cytosol] + methanesulfonate [cytosol]
   Genes: g.241367.CDS.2563 and g.241367.CDS.3860 and g.241367.CDS.3404

148. Nicotinic acid transport by proton symport reversible
   H+ [cytosol] + Nicotinate [cytosol] <=> H+ [extracellular space] + Nicotinate [extracellular space]

149. sodium transport out via proton antiport
   H+ [extracellular space] + Sodium [cytosol] => H+ [cytosol] + Sodium [extracellular space]
   Genes: g.241367.CDS.2555 or g.241367.CDS.2431

150. NH4tb
   Ammonium [extracellular space] <=> Ammonium [cytosol]
   Genes: g.241367.CDS.2369

151. nickel transport via ABC system, EC 3.6.3.24
   H2O [cytosol] + ATP [cytosol] + nickel [extracellular space] => H+ [cytosol] + phosphate [cytosol] + ADP [cytosol] + nickel [cytosol]
   Genes: g.241367.CDS.1560

152. NMN permease
   NMN [extracellular space] => NMN [cytosol]
   Genes: g.241367.CDS.377

153. nitrite transport in via proton symport, reversible
   H+ [extracellular space] + Nitrite [extracellular space] <=> H+ [cytosol] + Nitrite [cytosol]
   Genes: g.241367.CDS.4225 or g.241367.CDS.3851

154. nitrate transport in via proton symport
   H+ [extracellular space] + Nitrate [extracellular space] => H+ [cytosol] + Nitrate [cytosol]
   Genes: g.241367.CDS.4225 or g.241367.CDS.3851

155. o2 transport (diffusion)
   O2 [extracellular space] <=> O2 [cytosol]
   Genes: unknown gene

156. Octadecanoate transport via proton symport
   H+ [extracellular space] + octadecanoate (n-C18:0) [extracellular space] => H+ [cytosol] + octadecanoate (n-C18:0) [cytosol]
   Genes: g.241367.CDS.2634

157. Lead (Pb+2) ABC transporter
   H2O [cytosol] + ATP [cytosol] + Lead [cytosol] => H+ [cytosol] + phosphate [cytosol] + ADP [cytosol] + Lead [extracellular space]
   Genes: g.241367.CDS.2278 or g.241367.CDS.964 or g.241367.CDS.1358 or g.241367.CDS.3277 or g.241367.CDS.2048

158. L-phenylalanine reversible transport via proton symport
   H+ [extracellular space] + L-phenylalanine [extracellular space] <=> H+ [cytosol] + L-phenylalanine [cytosol]
   Genes: g.241367.CDS.924 and g.241367.CDS.1660

159. phosphate transport via ABC system, EC 3.6.3.27
   H2O [cytosol] + ATP [cytosol] + phosphate [extracellular space] => H+ [cytosol] + 2 phosphate [cytosol] + ADP [cytosol]
   Genes: (g.241367.CDS.2966 or g.241367.CDS.1313) and g.241367.CDS.1633 and g.241367.CDS.1236 and g.241367.CDS.1488

160. PIt6b
   H+ [extracellular space] + phosphate [extracellular space] <=> H+ [cytosol] + phosphate [cytosol]
   Genes: g.241367.CDS.2435

161. PIt7ir
   3 Sodium [extracellular space] + phosphate [extracellular space] => phosphate [cytosol] + 3 Sodium [cytosol]
   Genes: g.241367.CDS.2242

162. Pantothenate sodium symporter
   Sodium [extracellular space] + (R)-Pantothenate [extracellular space] => Sodium [cytosol] + (R)-Pantothenate [cytosol]
   Genes: g.241367.CDS.268

163. Diphosphate export via proton symport
   H+ [cytosol] + Diphosphate [cytosol] => H+ [extracellular space] + Diphosphate [extracellular space]
   Genes: g.241367.CDS.2435

164. 3-phenylpropionate transport via proton symport, reversible
   H+ [extracellular space] + Phenylpropanoate [extracellular space] <=> H+ [cytosol] + Phenylpropanoate [cytosol]
   Genes: g.241367.CDS.247

165. transport of proline via PAT4
   L-proline [extracellular space] <=> L-proline [cytosol]
   Genes: g.241367.CDS.480 or g.241367.CDS.3258

166. L-proline transport via ABC system
   H2O [cytosol] + ATP [cytosol] + L-proline [extracellular space] => H+ [cytosol] + phosphate [cytosol] + ADP [cytosol] + L-proline [cytosol]
   Genes: g.241367.CDS.2772 or (g.241367.CDS.2408 or g.241367.CDS.1077)

167. L proline transport in via proton symport
   H+ [extracellular space] + L-proline [extracellular space] => H+ [cytosol] + L-proline [cytosol]
   Genes: g.241367.CDS.3258 or g.241367.CDS.480

168. Na+/Proline-L symporter
   Sodium [extracellular space] + L-proline [extracellular space] => L-proline [cytosol] + Sodium [cytosol]
   Genes: g.241367.CDS.3343

169. Putrescine-ABC transport, EC 3.6.3.31
   H2O [cytosol] + ATP [cytosol] + Putrescine [extracellular space] => H+ [cytosol] + phosphate [cytosol] + ADP [cytosol] + Putrescine [cytosol]
   Genes: (g.241367.CDS.3844 or g.241367.CDS.4312) and g.241367.CDS.2338 and (g.241367.CDS.3775 or g.241367.CDS.4391) and (g.241367.CDS.4135 or g.241367.CDS.3050) and g.241367.CDS.2252 and g.241367.CDS.2137 and (g.241367.CDS.4074 or g.241367.CDS.3867)

170. putrescine transport in via proton symport
   H+ [extracellular space] + Putrescine [extracellular space] => H+ [cytosol] + Putrescine [cytosol]
   Genes: g.241367.CDS.1869

171. Pyridoxamine transport via ECF transporter
   H2O [cytosol] + ATP [cytosol] + Pyridoxamine [extracellular space] => H+ [cytosol] + phosphate [cytosol] + ADP [cytosol] + Pyridoxamine [cytosol]

172. Pyridoxine transport via ECF transporter
   H2O [cytosol] + ATP [cytosol] + Pyridoxine [extracellular space] => H+ [cytosol] + phosphate [cytosol] + ADP [cytosol] + Pyridoxine [cytosol]

173. Pyridoxal transport via ECF transporter
   H2O [cytosol] + ATP [cytosol] + Pyridoxal [extracellular space] => H+ [cytosol] + phosphate [cytosol] + ADP [cytosol] + Pyridoxal [cytosol]

174. raffinose transport via ABC system (import)
   H2O [cytosol] + ATP [cytosol] + Raffinose [extracellular space] => H+ [cytosol] + phosphate [cytosol] + ADP [cytosol] + Raffinose [cytosol]

175. L-rhamnose transport via proton symport
   H+ [extracellular space] + L-Rhamnose [extracellular space] <=> H+ [cytosol] + L-Rhamnose [cytosol]
   Genes: g.241367.CDS.813

176. salicin transport via PEP:Pyr PTS
   Phosphoenolpyruvate [cytosol] + Salicin [extracellular space] => pyruvate [cytosol] + Salicin 6-phosphate [cytosol]
   Genes: (g.241367.CDS.3423 or g.241367.CDS.4411 or g.241367.CDS.4408) and (g.241367.CDS.3089 or g.241367.CDS.1632) and (g.241367.CDS.3089 or g.241367.CDS.1632) and unknown gene and (g.241367.CDS.1632 or g.241367.CDS.3089)

177. D sorbitol transport via PEPPyr PTS
   Phosphoenolpyruvate [cytosol] + D-glucitol [extracellular space] => pyruvate [cytosol] + D-Sorbitol 6-phosphate [cytosol]
   Genes: unknown genes and (g.241367.CDS.4411 or g.241367.CDS.4408 or g.241367.CDS.3423)

178. L-serine reversible transport via proton symport
   H+ [extracellular space] + L-serine [extracellular space] <=> H+ [cytosol] + L-serine [cytosol]
   Genes: g.241367.CDS.1805 or (g.241367.CDS.726 or g.241367.CDS.298 or g.241367.CDS.4370 or g.241367.CDS.1117 or g.241367.CDS.2453)

179. Siroheme transport via ABC system
   H2O [cytosol] + ATP [cytosol] + Siroheme [extracellular space] => H+ [cytosol] + phosphate [cytosol] + ADP [cytosol] + Siroheme [cytosol]

180. sulfate transport in via proton symport
   H+ [extracellular space] + sulfate [extracellular space] <=> H+ [cytosol] + sulfate [cytosol]
   Genes: g.241367.CDS.210 or g.241367.CDS.1460

181. spermidine transport via ABC system, EC 3.6.3.31
   H2O [cytosol] + ATP [cytosol] + Spermidine [extracellular space] => H+ [cytosol] + phosphate [cytosol] + ADP [cytosol] + Spermidine [cytosol]
   Genes: (g.241367.CDS.4135 or g.241367.CDS.3050) and (g.241367.CDS.4391 or g.241367.CDS.3775) and g.241367.CDS.2252 and g.241367.CDS.2137 and (g.241367.CDS.3867 or g.241367.CDS.4074) and (g.241367.CDS.3844 or g.241367.CDS.4312) and g.241367.CDS.2338

182. Dopamine transport out via proton symport
   H+ [cytosol] + serotonin(1+) [cytosol] => H+ [extracellular space] + serotonin(1+) [extracellular space]

183. Succintate transport via proton symport (3 H)
   3 H+ [extracellular space] + Succinate [extracellular space] => 3 H+ [cytosol] + Succinate [cytosol]
   Genes: unknown gene and g.241367.CDS.2141

184. succinate transport via proton symport
   H+ [extracellular space] + Succinate [extracellular space] <=> H+ [cytosol] + Succinate [cytosol]
   Genes: g.241367.CDS.1535 or g.241367.CDS.2284

185. sucrose transport via PEP:Pyr PTS
   Phosphoenolpyruvate [cytosol] + Sucrose [extracellular space] => pyruvate [cytosol] + Sucrose 6-phosphate [cytosol]
   Genes: g.241367.CDS.3208 and g.241367.CDS.3208 and (g.241367.CDS.3423 or g.241367.CDS.4408 or g.241367.CDS.4411) and unknown gene

186. sulfoacetate transport via ABC system
   H2O [cytosol] + ATP [cytosol] + sulfoacetate [extracellular space] => H+ [cytosol] + phosphate [cytosol] + ADP [cytosol] + sulfoacetate [cytosol]
   Genes: g.241367.CDS.3860 and g.241367.CDS.3404 and g.241367.CDS.2563

187. sulfate transport via ABC system, EC 3.6.3.25
   H2O [cytosol] + ATP [cytosol] + sulfate [extracellular space] => H+ [cytosol] + phosphate [cytosol] + ADP [cytosol] + sulfate [cytosol]
   Genes: g.241367.CDS.4547 or (g.241367.CDS.4240 and g.241367.CDS.4093 and g.241367.CDS.4031 and g.241367.CDS.4069)

188. taurine transport via ABC system, EC 3.6.3.36
   H2O [cytosol] + ATP [cytosol] + Taurine [extracellular space] => H+ [cytosol] + phosphate [cytosol] + ADP [cytosol] + Taurine [cytosol]
   Genes: (g.241367.CDS.2563 and g.241367.CDS.3860 and g.241367.CDS.3404) or g.241367.CDS.3259 or g.241367.CDS.3297

189. thymidine transport in via proton symport reversible
   H+ [extracellular space] + Thymidine [extracellular space] <=> H+ [cytosol] + Thymidine [cytosol]
   Genes: (g.241367.CDS.2812 or g.241367.CDS.4466) or (g.241367.CDS.346 or g.241367.CDS.695)

190. thiamine transport via ABC system
   H2O [cytosol] + ATP [cytosol] + Thiamin [extracellular space] => H+ [cytosol] + phosphate [cytosol] + ADP [cytosol] + Thiamin [cytosol]
   Genes: g.241367.CDS.1517 and g.241367.CDS.3484 and g.241367.CDS.3566

191. L-threonine reversible transport via proton symport
   H+ [extracellular space] + L-threonine [extracellular space] <=> H+ [cytosol] + L-threonine [cytosol]

192. Trimethylamine transport via proton symport, reversible
   H+ [extracellular space] + trimethylamine [extracellular space] <=> H+ [cytosol] + trimethylamine [cytosol]

193. trehalose transport via PEP:Pyr PTS, EC 2.7.1.69
   Phosphoenolpyruvate [cytosol] + Trehalose [extracellular space] => pyruvate [cytosol] + alpha,alpha-Trehalose 6-phosphate [cytosol]
   Genes: (g.241367.CDS.4408 or g.241367.CDS.4411 or g.241367.CDS.3423) and unknown gene and g.241367.CDS.1691 and g.241367.CDS.1691

194. L-tryptophan reversible transport via proton symport
   H+ [extracellular space] + L-tryptophan [extracellular space] <=> H+ [cytosol] + L-tryptophan [cytosol]
   Genes: (g.241367.CDS.1582 or g.241367.CDS.319) or g.241367.CDS.1660

195. Tryptamine transport out via proton symport
   H+ [cytosol] + tryptaminium [cytosol] => H+ [extracellular space] + tryptaminium [extracellular space]

196. thiosulfate transport via ABC system, EC 3.6.3.25
   H2O [cytosol] + ATP [cytosol] + thiosulfate(2-) [extracellular space] => H+ [cytosol] + phosphate [cytosol] + ADP [cytosol] + thiosulfate(2-) [cytosol]
   Genes: g.241367.CDS.4031 or g.241367.CDS.4069

197. Tetradecanoate transport via proton symport
   H+ [extracellular space] + tetradecanoate (n-C14:0) [extracellular space] => H+ [cytosol] + tetradecanoate (n-C14:0) [cytosol]
   Genes: g.241367.CDS.2634

198. Tyramine transport in via proton symport reversible
   H+ [extracellular space] + tyraminium [extracellular space] <=> H+ [cytosol] + tyraminium [cytosol]

199. L-tyrosine reversible transport via proton symport
   H+ [extracellular space] + L-tyrosine [extracellular space] <=> H+ [cytosol] + L-tyrosine [cytosol]
   Genes: g.241367.CDS.1660 or g.241367.CDS.2218

200. uracil transport in via proton symport
   H+ [extracellular space] + uracil [extracellular space] => H+ [cytosol] + uracil [cytosol]
   Genes: g.241367.CDS.45

201. uridine transport in via proton symport reversible
   H+ [extracellular space] + Uridine [extracellular space] <=> H+ [cytosol] + Uridine [cytosol]
   Genes: (g.241367.CDS.4466 or g.241367.CDS.2812) or (g.241367.CDS.346 or g.241367.CDS.695)

202. L-valine transport via ABC system
   H2O [cytosol] + ATP [cytosol] + L-valine [extracellular space] => H+ [cytosol] + phosphate [cytosol] + ADP [cytosol] + L-valine [cytosol]
   Genes: (g.241367.CDS.2146 or g.241367.CDS.996) or (g.241367.CDS.2135 or g.241367.CDS.454) or (g.241367.CDS.2399 or g.241367.CDS.254) or (g.241367.CDS.97 or g.241367.CDS.2302) or (g.241367.CDS.760 or g.241367.CDS.2198)

203. L-valine reversible transport via proton symport
   H+ [extracellular space] + L-valine [extracellular space] <=> H+ [cytosol] + L-valine [cytosol]
   Genes: g.241367.CDS.2658

204. xanthine transport in via proton symport
   H+ [extracellular space] + Xanthine [extracellular space] => H+ [cytosol] + Xanthine [cytosol]
   Genes: g.241367.CDS.3494 or g.241367.CDS.3340

205. D-xylose transport via ABC system
   H2O [cytosol] + ATP [cytosol] + aldehydo-D-xylose [extracellular space] => H+ [cytosol] + phosphate [cytosol] + ADP [cytosol] + aldehydo-D-xylose [cytosol]
   Genes: g.241367.CDS.1821 and g.241367.CDS.1909 and g.241367.CDS.1618

206. D-xylose reversible transport
   aldehydo-D-xylose [extracellular space] <=> aldehydo-D-xylose [cytosol]
   Genes: (g.241367.CDS.4161 or g.241367.CDS.197) or (g.241367.CDS.4548 or g.241367.CDS.3048)

207. zinc transport via ABC system, EC 3.6.3.5
   H2O [cytosol] + ATP [cytosol] + Zinc [extracellular space] => H+ [cytosol] + phosphate [cytosol] + ADP [cytosol] + Zinc [cytosol]
   Genes: (g.241367.CDS.1343 or g.241367.CDS.609) and (g.241367.CDS.1837 or g.241367.CDS.466) and (g.241367.CDS.1404 or g.241367.CDS.223)

208. Major Facilitator(MFS) TCDB:2.A.18.6.3
   L-glutamate(1-) [extracellular space] + Sodium [extracellular space] => L-glutamate(1-) [cytosol] + Sodium [cytosol]
   Genes: g.241367.CDS.3740

209. Major Facilitator(MFS) TCDB:2.A.1.14.6
   Chloride [extracellular space] <=> Chloride [cytosol]
   Genes: g.241367.CDS.3309 or g.241367.CDS.4539

210. Lysine/Cadaverine antiporter
   H+ [extracellular space] + 1,5-Diaminopentane [cytosol] + L-lysinium(1+) [extracellular space] <=> H+ [cytosol] + L-lysinium(1+) [cytosol] + 1,5-Diaminopentane [extracellular space]
   Genes: g.241367.CDS.776

211. L-lysine reversible transport via proton symport
   H+ [extracellular space] + L-lysinium(1+) [extracellular space] <=> H+ [cytosol] + L-lysinium(1+) [cytosol]
   Genes: g.241367.CDS.1529

212. L-lysine transport out via proton antiport (cytoplasm to extracellular)
   H+ [extracellular space] + L-lysinium(1+) [cytosol] => H+ [cytosol] + L-lysinium(1+) [extracellular space]
   Genes: g.241367.CDS.3531 or g.241367.CDS.2253 or g.241367.CDS.2980

213. L-lysine transport via ABC system, EC 3.6.3.21
   H2O [cytosol] + ATP [cytosol] + L-lysinium(1+) [extracellular space] => H+ [cytosol] + phosphate [cytosol] + ADP [cytosol] + L-lysinium(1+) [cytosol]
   Genes: g.241367.CDS.1770

214. cobalt transport in/out via permease (no H+)
   Co2+ [cytosol] <=> Co2+ [extracellular space]
   Genes: g.241367.CDS.3475

215. Cobalt transport via ABC system
   H2O [cytosol] + ATP [cytosol] + Co2+ [extracellular space] => H+ [cytosol] + phosphate [cytosol] + ADP [cytosol] + Co2+ [cytosol]

216. Copper transport via ABC system, EC 3.6.3.4
   H2O [cytosol] + ATP [cytosol] + Cu2+ [extracellular space] => H+ [cytosol] + phosphate [cytosol] + ADP [cytosol] + Cu2+ [cytosol]
   Genes: g.241367.CDS.1358 or g.241367.CDS.964 or g.241367.CDS.2278 or g.241367.CDS.2048 or g.241367.CDS.3277

217. Copper export via ATPase, EC 3.6.3, 3.6.3.4
   H2O [cytosol] + ATP [cytosol] + Cu2+ [cytosol] => H+ [cytosol] + phosphate [cytosol] + ADP [cytosol] + Cu2+ [extracellular space]
   Genes: g.241367.CDS.964 or g.241367.CDS.1358 or g.241367.CDS.2278 or g.241367.CDS.3277 or g.241367.CDS.2048

218. H+/K+ gastric/non-gastric P-ATPase and ABC ATPase, EC 3.6.3.10, 3.6.3.12
   H2O [cytosol] + ATP [cytosol] + potassium [extracellular space] => H+ [extracellular space] + phosphate [cytosol] + ADP [cytosol] + potassium [cytosol]
   Genes: g.241367.CDS.1440 or g.241367.CDS.1056 or g.241367.CDS.1310

219. potassium transport via uniport reversible (facilitated diffusion)
   potassium [extracellular space] <=> potassium [cytosol]
   Genes: g.241367.CDS.2090 or g.241367.CDS.676

220. potassium proton antiporter irreversible
   H+ [extracellular space] + potassium [cytosol] => H+ [cytosol] + potassium [extracellular space]
   Genes: g.241367.CDS.2627 or g.241367.CDS.2412

221. malate-H+/na1[c]-lactate antiporter
   2 H+ [extracellular space] + (S)-malate(2-) [extracellular space] + (S)-lactate [cytosol] + Sodium [cytosol] <=> 2 H+ [cytosol] + (S)-lactate [extracellular space] + Sodium [extracellular space] + (S)-malate(2-) [cytosol]
   Genes: g.241367.CDS.48

222. Na+ lactate / malate H+ antiporter
   H+ [cytosol] + (R)-lactate [extracellular space] + Sodium [extracellular space] + (S)-malate(2-) [cytosol] <=> H+ [extracellular space] + (R)-lactate [cytosol] + (S)-malate(2-) [extracellular space] + Sodium [cytosol]
   Genes: g.241367.CDS.48

223. na1[c]/malate symporter
   (S)-malate(2-) [extracellular space] + Sodium [extracellular space] <=> (S)-malate(2-) [cytosol] + Sodium [cytosol]
   Genes: g.241367.CDS.48 or g.241367.CDS.2600

224. L malate transport in via proton symport
   H+ [extracellular space] + (S)-malate(2-) [extracellular space] => H+ [cytosol] + (S)-malate(2-) [cytosol]
   Genes: g.241367.CDS.2600

225. magnesium transport via ABC system, EC 3.6.3.2
   H2O [cytosol] + ATP [cytosol] + magnesium [extracellular space] => H+ [cytosol] + phosphate [cytosol] + ADP [cytosol] + magnesium [cytosol]
   Genes: unknown gene

226. magnesium transport in/out via permease (no H+)
   magnesium [cytosol] <=> magnesium [extracellular space]
   Genes: g.241367.CDS.1563 or g.241367.CDS.3475

227. propionate transporter, irreversible
   propionate [cytosol] => propionate [extracellular space]

228. propionate transport in via proton symport irreversible
   H+ [extracellular space] + propionate [extracellular space] => H+ [cytosol] + propionate [cytosol]

229. D-ribose transport out via ABC system
   H2O [cytosol] + ATP [cytosol] + D-ribose [cytosol] => H+ [cytosol] + phosphate [cytosol] + ADP [cytosol] + D-ribose [extracellular space]
   Genes: (g.241367.CDS.3434 or g.241367.CDS.1881) and (g.241367.CDS.1537 or g.241367.CDS.3097) and g.241367.CDS.1192 and (g.241367.CDS.3220 or g.241367.CDS.1644)

230. D-ribose transport via ABC system, EC 3.6.3.17
   H2O [cytosol] + ATP [cytosol] + D-ribose [extracellular space] => H+ [cytosol] + phosphate [cytosol] + ADP [cytosol] + D-ribose [cytosol]
   Genes: g.241367.CDS.1192 and (g.241367.CDS.1644 or g.241367.CDS.3220) and (g.241367.CDS.3434 or g.241367.CDS.1881) and (g.241367.CDS.1537 or g.241367.CDS.3097)